thr_o2 (SBRG/MetPath): Threonine and Lysine Metabolism
Organism: Escherichia coli str. K-12 substr. MG1655
19 reactions and 20 genes.

1. Aspartate kinase, EC 2.7.2.4
   L-Aspartate + ATP <-> 4-Phospho-L-aspartate + ADP  (cytosol)
   Genes: thrA or metL or lysC

2. Aspartate-semialdehyde dehydrogenase, EC 1.2.1.11
   L-Aspartate 4-semialdehyde + NADP+ + Phosphate <-> 4-Phospho-L-aspartate + H+ + NADPH  (cytosol)
   Genes: asd

3. L-allo-threonine dehydrogenase, EC 1.1.1.381
   L-Allo-threonine + NADP+ <-> L-2-Amino-3-oxobutanoate + H+ + NADPH  (cytosol)
   Genes: ydfG

4. L-2-amino-3-oxobutanoate decarboxylation (spontaneous), EC 1.1.1.381
   L-2-Amino-3-oxobutanoate + H+ -> Aminoacetone + CO2  (cytosol)
   Genes: none (spontaneous)

5. Aminopropanol dehydrogenase reversible, EC 1.1.1.75, 2.3.1.37
   Aminoacetone + H+ + NADH <-> 1-Aminopropan-2-ol + NAD+  (cytosol)
   Genes: gldA

6. Homoserine dehydrogenase (NADPH), EC 1.1.1.3
   L-Homoserine + NADP+ <-> L-Aspartate 4-semialdehyde + H+ + NADPH  (cytosol)
   Genes: metL or thrA

7. Dihydrodipicolinate synthase
   L-Aspartate 4-semialdehyde + Pyruvate -> 2,3-Dihydrodipicolinate + H+ + 2 H2O  (cytosol)
   Genes: dapA

8. Dihydrodipicolinate reductase (NADPH), EC 1.3.1.26
   2,3-Dihydrodipicolinate + H+ + NADPH -> NADP+ + 2,3,4,5-Tetrahydrodipicolinate  (cytosol)
   Genes: dapB

9. Tetrahydrodipicolinate succinylase, EC 2.3.1.117
   H2O + Succinyl-CoA + 2,3,4,5-Tetrahydrodipicolinate -> CoA + N-Succinyl-2-L-amino-6-oxoheptanedioate  (cytosol)
   Genes: dapD

10. Succinyldiaminopimelate transaminase, EC 2.6.1.17
   2-Oxoglutarate + N-Succinyl-LL-2,6-diaminoheptanedioate <-> L-Glutamate + N-Succinyl-2-L-amino-6-oxoheptanedioate  (cytosol)
   Genes: argD

11. Homoserine kinase, EC 2.7.1.39
   ATP + L-Homoserine -> ADP + H+ + O-Phospho-L-homoserine  (cytosol)
   Genes: thrB

12. Threonine synthase, EC 4.2.3.1
   H2O + O-Phospho-L-homoserine -> Phosphate + L-Threonine  (cytosol)
   Genes: thrC

13. Threonine aldolase
   L-Threonine -> Acetaldehyde + Glycine  (cytosol)
   Genes: glyA or ltaE

14. Phospho-L-threonine phosphatase (periplasmic), EC 3.1.3
   H2O + L-Threonine O-3-phosphate -> Phosphate + L-Threonine  (periplasm)
   Genes: aphA

15. Succinyl-diaminopimelate desuccinylase, EC 3.5.1.18
   H2O + N-Succinyl-LL-2,6-diaminoheptanedioate -> LL-2,6-Diaminoheptanedioate + Succinate  (cytosol)
   Genes: dapE

16. Diaminopimelate epimerase, EC 5.1.1.7
   LL-2,6-Diaminoheptanedioate <-> Meso-2,6-Diaminoheptanedioate  (cytosol)
   Genes: dapF

17. Diaminopimelate decarboxylase, EC 4.1.1.20
   Meso-2,6-Diaminoheptanedioate + H+ -> CO2 + L-Lysine  (cytosol)
   Genes: lysA

18. Lysine decarboxylase, EC 4.1.1.18
   H+ + L-Lysine -> 1,5-Diaminopentane + CO2  (cytosol)
   Genes: ldcC or cadA

19. L-allo-Threonine Aldolase
   L-Allo-threonine -> Acetaldehyde + Glycine  (cytosol)
   Genes: glyA or ltaE

Genes: gldA, asd, thrA, metL, lysC, ydfG, lysA, dapF, dapB, dapA, thrB, ldcC, cadA, aphA, dapE, argD, dapD, glyA, ltaE, thrC